Pathway: Starch and sucrose metabolism - Brevundimonas sp. DS20
KEGG pathway brd00500
Organism: Brevundimonas sp. DS20 (Prokaryotes > Bacteria > Alphaproteobacteria > Brevundimonas)
Genes are placed on KEGG's reference pathway by orthology. The organism may not use every step.
Class: Metabolism > Carbohydrate metabolism

## Reactions
D-Glucose 1-phosphate => UDP-glucose. UTP + D-Glucose 1-phosphate <=> Diphosphate + UDP-glucose (R00289, EC 2.7.7.9). Catalysed by UTP--glucose-1-phosphate uridylyltransferase: JL11_00980.
D-Glucose 1-phosphate <=> D-Glucose 6-phosphate (R08639, EC 5.4.2.2). Catalysed by phosphoglucomutase: JL11_16480; phosphomannomutase / phosphoglucomutase: JL11_04360.
D-Glucose => D-Glucose 6-phosphate. ATP + D-Glucose <=> ADP + D-Glucose 6-phosphate (R00299, EC 2.7.1.2). Catalysed by glucokinase: JL11_00680.
D-Glucose 6-phosphate <=> D-Fructose 6-phosphate (R00771, EC 5.3.1.9). Catalysed by glucose-6-phosphate isomerase: JL11_03115.
UDP-glucose + D-Glucose 6-phosphate => alpha,alpha'-Trehalose 6-phosphate. UDP-glucose + alpha-D-Glucose 6-phosphate <=> UDP + alpha,alpha'-Trehalose 6-phosphate (R02737, EC 2.4.1.15). Catalysed by trehalose 6-phosphate synthase: JL11_02885.
alpha,alpha'-Trehalose 6-phosphate => alpha,alpha-Trehalose. alpha,alpha'-Trehalose 6-phosphate + H2O <=> alpha,alpha-Trehalose + Orthophosphate (R02778, EC 3.1.3.12). Catalysed by trehalose 6-phosphate phosphatase: JL11_02875.
Cellobiose => D-Glucose. Cellobiose + H2O <=> 2 D-Glucose (R00306, EC 3.2.1.21). Catalysed by beta-glucosidase: JL11_06755, JL11_06925, JL11_09025, JL11_16560.
Cellulose => Cellodextrin. Cellulose + H2O <=> Cellulose + Cellodextrin (R11307, EC 3.2.1.4). Catalysed by endoglucanase: JL11_05075.
Cellodextrin => Cellobiose + D-Glucose. Cellodextrin + (n-2) H2O <=> (n-2) D-Glucose + Cellobiose (R02887, EC 3.2.1.21). Catalysed by beta-glucosidase: JL11_06755, JL11_06925, JL11_09025, JL11_16560.
Cellodextrin <=> Cellobiose (R11308, EC 3.2.1.4). Catalysed by endoglucanase: JL11_05075.
Starch => D-Glucose. Starch + H2O <=> D-Glucose + Starch (R01790, EC 3.2.1.3). Catalysed by glucoamylase: JL11_06410.
Maltose => D-Glucose. Maltose + H2O <=> 2 D-Glucose (R00028, EC 3.2.1.20). Catalysed by alpha-glucosidase: JL11_06425, JL11_06435.
Dextrin => D-Glucose. Dextrin + H2O <=> D-Glucose + Dextrin (R01791, EC 3.2.1.3). Catalysed by glucoamylase: JL11_06410.
Sucrose => D-Glucose + D-Fructose. Sucrose + H2O <=> D-Fructose + D-Glucose (R00801, EC 3.2.1.20). Catalysed by alpha-glucosidase: JL11_06425, JL11_06435.
beta-D-Glucoside => D-Glucose. beta-D-Glucoside + H2O <=> D-Glucose + ROH (R03527, EC 3.2.1.21). Catalysed by beta-glucosidase: JL11_06755, JL11_06925, JL11_09025, JL11_16560.
